One subsystem of AGORA2 Paenibacillus sp GM2, a genome-scale metabolic model of Paenibacillus sp GM2, version 2.01: 11 reactions and 9 genes.
Reactions are grouped by the subsystem they have in other AGORA2 strains.

- apoprotein + CoA → acyl carrier protein + H+ + adenosine 3,5-bismonophosphate(4-) in the cytoplasm. acyl-carrier protein synthase (EC 2.7.8.7), encoded by BN1360_RS09735.
- 3-methyl-2-oxobutanoate + H2O + 5,10-Methylenetetrahydrofolate → 2-Dehydropantoate + 5,6,7,8-Tetrahydrofolate in the cytoplasm. 3-methyl-2-oxobutanoate hydroxymethyltransferase (EC 2.1.2.11), encoded by BN1360_RS20250.
- 2-Dehydropantoate + H+ + NADPH ⇌ NADP+ + (R)-Pantoate in the cytoplasm. 2 dehydropantoate 2 reductase (EC 1.1.1.169), encoded by BN1360_RS02955 or BN1360_RS22150.
- beta-alanine + ATP + (R)-Pantoate → AMP + H+ + (R)-Pantothenate + Diphosphate in the cytoplasm. pantothenate synthase (EC 6.3.2.1), encoded by BN1360_RS20245.
- ATP + (R)-Pantothenate → D-4-Phosphopantothenate + ADP + H+ in the cytoplasm. Pantothenate Kinase (EC 2.7.1.33), encoded by BN1360_RS03615.
- D-4-Phosphopantothenate + ATP + L-cysteine → N-((R)-4-Phosphopantothenoyl)-L-cysteine + AMP + H+ + Diphosphate in the cytoplasm. Phosphopantothenate-Cysteine Ligase (EC 6.3.2.-, 6.3.2.5), encoded by BN1360_RS21305.
- N-((R)-4-Phosphopantothenoyl)-L-cysteine + H+ → CO2 + Pantetheine 4-phosphate in the cytoplasm. Phosphopantothenoylcysteine Decarboxylase (EC 4.1.1.36), encoded by BN1360_RS21305.
- ATP + H+ + Pantetheine 4-phosphate → Dephospho-CoA + Diphosphate in the cytoplasm. Phosphopantetheine Adenylyltransferase (Ec 2.7.7.3), encoded by BN1360_RS14840.
- ATP + Dephospho-CoA → ADP + CoA + H+ in the cytoplasm. Dephospho Coenzyme A Kinase (EC 2.7.1.24), encoded by BN1360_RS13145.
- ATP + pantetheine ⇌ ADP + H+ + Pantetheine 4-phosphate in the cytoplasm. ATP:Pantothenate 4-Phosphotransferase (EC 2.7.1.33), encoded by BN1360_RS03615.
- D-4-Phosphopantothenate + CTP + L-cysteine → N-((R)-4-Phosphopantothenoyl)-L-cysteine + CMP + H+ + Diphosphate in the cytoplasm. (R)-4-Phosphopantothenate:L-Cysteine Ligase Ec:6.3.2.5, encoded by BN1360_RS21305.

Genes: BN1360_RS09735, BN1360_RS13145, BN1360_RS02955, BN1360_RS22150, BN1360_RS20250, BN1360_RS20245, BN1360_RS03615, BN1360_RS21305, BN1360_RS14840

Subsystem: CoA synthesis